De Novo Triacylglycerol Biosynthesis TG(16:0/24:0/22:5(4Z,7Z,10Z,13Z,16Z)) (SMP0151882)

Organism: Bos taurus
Category: Metabolite Pathway / Metabolic
Propagated by homology from SMP0017757

Summary
A triglyceride (TG, triacylglycerol, TAG, or triacylglyceride) is an ester derived from glycerol and three fatty acids. Triglycerides are the main constituents of body fat in humans and other animals, as well as vegetable fat. They are also present in the blood to enable the bidirectional transference of adipose fat and blood glucose from the liver, and are a major component of human skin oils. (Wikipedia) De novo biosynthesis of triglycerides is also known as the phosphatidic acid pathway, and it is mainly associated with the liver and adipose tissue. All membrane-localized enzymes are coloured dark green in the image. First, dihydroxyacetone phosphate (or glycerone phosphate) from glycolysis is used by the cytosolic enzyme glycerol-3-phosphate dehydrogenase [NAD(+)] to synthesize sn-glycerol 3-phosphate. Second, the mitochondrial outer membrane enzyme glycerol-3-phosphate acyltransferase esterifies an acyl-group to the sn-1 position of sn-glycerol 3-phosphate to form 1-acyl-sn-glycerol 3-phosphate (lysophosphatidic acid or LPA). The next three steps are localized to the endoplasmic reticulum membrane. The enzyme 1-acyl-sn-glycerol-3-phosphate acyltransferase converts LPA into phosphatidic acid (1,2-diacyl-sn-glycerol 3-phosphate) by esterifying an acyl-group to the sn-2 position of the glycerol backbone. Next, magnesium-dependent phosphatidate phosphatase catalyzes the conversion of phosphatidic acid into diacylglycerol. Last, the enzyme diacylglycerol O-acyltransferase synthesizes triacylglycerol from diacylglycerol and a fatty acyl-CoA.

Reactions among these elements
1. Dihydroxyacetone phosphate + NADH => Glycerol 3-phosphate + NAD; catalysed by Glycerol-3-phosphate dehydrogenase [NAD(+)], cytoplasmic (GPD1)
2. LysoPA(16:0/0:0) + Tetracosanoyl-CoA   => Coenzyme A + PA(16:0/24:0); catalysed by 1-Acyl-sn-glycerol-3-phosphate acyltransferase (AGPAT1)
3. PA(16:0/24:0) + Water => DG(16:0/24:0/0:0) + Phosphate; catalysed by Phosphatidate phosphatase
4. DG(16:0/24:0/0:0) + Osbondoyl-CoA => TG(16:0/24:0/22:5(4Z,7Z,10Z,13Z,16Z)) + Coenzyme A; catalysed by Diacylglycerol O-acyltransferase

Proteins
Glycerol-3-phosphate dehydrogenase [NAD(+)], cytoplasmic (GPD1, Q5EA88)

Metabolites
Coenzyme A; DG(16:0/24:0/0:0); Dihydroxyacetone phosphate; Glycerol 3-phosphate; Hydrogen Ion; LysoPA(16:0/0:0); NAD; NADH; Osbondoyl-CoA; PA(16:0/24:0); Phosphate; Tetracosanoyl-CoA  ; TG(16:0/24:0/22:5(4Z,7Z,10Z,13Z,16Z)); Water

References
PMID 16305752, PMID 16276094, PMID 11860120, PMID 19393038, PMID 11827942, PMID 12077321